Path2Models BMID000000140255: Pentose phosphate pathway
Organism: Acinetobacter baumannii (strain ACICU)
26 reactions and 43 genes.
The model assigns no subsystems; reactions are grouped by the KEGG pathway of their KEGG reaction, so a group may be only a fragment of its pathway. Arrows are two-way because the pipeline did not curate directions.

1. D-fructose-1,6-bisphosphate D-glyceraldehyde-3-phosphate-lyase (glycerone-phosphate-forming), EC 4.1.2.13
   D-fructofuranose 1,6-bisphosphate(4-) ⇌ D-glyceraldehyde 3-phosphate + glycerone phosphate  (intracellular)
   Genes: ACICU_01592 or MetaCyc_GI27_1630_MONOMER

2. 2-dehydro-3-deoxy-D-gluconate-6-phosphate D-glyceraldehyde-3-phosphate-lyase, EC 4.1.2.-, 4.1.2.14
   pyruvate + D-glyceraldehyde 3-phosphate ⇌ 2-dehydro-3-deoxy-6-phosphonato-D-gluconate(3-)  (intracellular)
   Genes: ACICU_00495 or MetaCyc_GI27_516_MONOMER

3. 6-Phospho-D-gluconate hydro-lyase(2-dehydro-3-deoxy-6-phospho-D-gluconate-forming), EC 4.2.1.12
   H2O + 2-dehydro-3-deoxy-6-phosphonato-D-gluconate(3-) ⇌ 6-phosphonatooxy-D-gluconate  (intracellular)
   Genes: ACICU_00494 or MetaCyc_GI27_515_MONOMER

4. ATP:D-Gluconate 6-phosphotransferase, EC 2.7.1.12
   H(+) + 6-phosphonatooxy-D-gluconate + ADP ⇌ ATP + D-gluconate  (intracellular)
   Genes: ACICU_00497 or MetaCyc_GI27_518_MONOMER

5. D-gluconate:NADP+ 2-oxidoreductase, EC 1.1.1.215
   H(+) + 2-dehydro-D-gluconate + NADPH ⇌ D-gluconate + NADP(+)  (intracellular)
   Genes: ACICU_02449

6. D-Gluconate:(acceptor) 2-oxidoreductase, EC 1.1.99.3
   H(+) + D-gluconate + FAD ⇌ H(+) + FADH2 + 2-dehydro-D-gluconate  (intracellular)
   Genes: ACICU_02449

7. ATP:2-dehydro-D-gluconate 6-phosphate, EC 2.7.1.13
   H(+) + 6-phospho-2-dehydro-D-gluconate(3-) + ADP ⇌ ATP + 2-dehydro-D-gluconate  (intracellular)

8. D-Glucono-1,5-lactone lactonohydrolase, EC 3.1.1.17
   H2O + D-glucono-1,5-lactone ⇌ H(+) + D-gluconate  (intracellular)
   Genes: MetaCyc_GI27_1940_MONOMER

9. beta-D-Glucose:NADP+ 1-oxoreductase, EC 1.1.1.119, 1.1.1.47
   H(+) + D-glucono-1,5-lactone + NADPH ⇌ beta-D-glucose + NADP(+)  (intracellular)
   Genes: MetaCyc_GI27_718_MONOMER or MetaCyc_GI27_1955_MONOMER or MetaCyc_GI27_2028_MONOMER or MetaCyc_GI27_2108_MONOMER or MetaCyc_GI27_2438_MONOMER or MetaCyc_GI27_3150_MONOMER or MetaCyc_GI27_3699_MONOMER

10. 6-phospho-D-gluconate:NADP+ 2-oxidoreductase, EC 1.1.1.43
   H(+) + 6-phospho-2-dehydro-D-gluconate(3-) + NADPH ⇌ 6-phosphonatooxy-D-gluconate + NADP(+)  (intracellular)
   Genes: MetaCyc_GI27_2491_MONOMER

11. D-glyceraldehyde 3-phosphate:NADP+ oxidoreductase, EC 1.2.1.9
   H2O + NADP(+) + D-glyceraldehyde 3-phosphate ⇌ 2 H(+) + 3-phospho-D-glycerate + NADPH  (intracellular)
   Genes: MetaCyc_GI27_1190_MONOMER or MetaCyc_GI27_2826_MONOMER

12. Sedoheptulose-7-phosphate:D-glyceraldehyde-3-phosphate glycolaldehyde transferase, EC 2.2.1.1
   sedoheptulose 7-phosphate(2-) + D-glyceraldehyde 3-phosphate ⇌ D-xylulose 5-phosphate(2-) + D-ribose 5-phosphate  (intracellular)
   Genes: ACICU_00931 or ACICU_00932 or ACICU_01566 or MetaCyc_GI27_1604_MONOMER

13. ATP:D-ribose-5-phosphate diphosphotransferase, EC 2.7.6.1
   H(+) + AMP + 5-phosphoribosyl diphosphate ⇌ ATP + D-ribose 5-phosphate  (intracellular)
   Genes: ACICU_00787 or ACICU_01869 or MetaCyc_GI27_817_MONOMER or MetaCyc_GI27_1907_MONOMER

14. D-ribose-5-phosphate aldose-ketose-isomerase, EC 5.3.1.20, 5.3.1.6
   D-ribulose 5-phosphate(2-) ⇌ D-ribose 5-phosphate  (intracellular)
   Genes: ACICU_02026 or MetaCyc_GI27_2064_MONOMER

15. D-Ribose 1,5-phosphomutase, EC 5.4.2.2, 5.4.2.7
   alpha-D-ribose 1-phosphate(2-) ⇌ D-ribose 5-phosphate  (intracellular)
   Genes: ACICU_00838

16. D-Ribulose-5-phosphate 3-epimerase, EC 5.1.3.1
   D-xylulose 5-phosphate(2-) ⇌ D-ribulose 5-phosphate(2-)  (intracellular)
   Genes: ACICU_00649 or MetaCyc_GI27_675_MONOMER

17. D-Fructose 6-phosphate:D-glyceraldehyde-3-phosphate glycolaldehyde transferase, EC 2.2.1.1
   D-xylulose 5-phosphate(2-) + D-erythrose 4-phosphate(2-) ⇌ D-glyceraldehyde 3-phosphate + beta-D-fructofuranose 6-phosphate(2-)  (intracellular)
   Genes: ACICU_00931 or ACICU_00932 or ACICU_01566 or MetaCyc_GI27_1604_MONOMER

18. sedoheptulose-7-phosphate:D-glyceraldehyde-3-phosphate glyceronetransferase, EC 2.2.1.2
   D-erythrose 4-phosphate(2-) + beta-D-fructofuranose 6-phosphate(2-) ⇌ sedoheptulose 7-phosphate(2-) + D-glyceraldehyde 3-phosphate  (intracellular)
   Genes: ACICU_02257 or MetaCyc_GI27_2295_MONOMER

19. D-Fructose-1,6-bisphosphate 1-phosphohydrolase, EC 3.1.3.11
   H2O + D-fructofuranose 1,6-bisphosphate(4-) ⇌ beta-D-fructofuranose 6-phosphate(2-) + phosphate  (intracellular)
   Genes: ACICU_02839 or MetaCyc_GI27_2887_MONOMER or MetaCyc_GI27_3373_MONOMER

20. alpha-D-Glucose 6-phosphate ketol-isomerase, EC 5.3.1.9
   beta-D-fructofuranose 6-phosphate(2-) ⇌ alpha-D-glucose 6-phosphate(2-)  (intracellular)
   Genes: ACICU_00090 or MetaCyc_GI27_95_MONOMER

21. alpha-D-Glucose 6-phosphate ketol-isomerase, EC 5.1.3.15, 5.3.1.9
   alpha-D-glucose 6-phosphate(2-) ⇌ beta-D-glucose 6-phosphate(2-)  (intracellular)
   Genes: ACICU_00090

22. ATP:D-fructose-6-phosphate 1-phosphotransferase, EC 2.7.1.11
   H(+) + D-fructofuranose 1,6-bisphosphate(4-) + ADP ⇌ ATP + beta-D-fructofuranose 6-phosphate(2-)  (intracellular)
   Genes: ACICU_02839

23. ADP:D-fructose-6-phosphate 1-phosphotransferase, EC 2.7.1.146
   H(+) + AMP + D-fructofuranose 1,6-bisphosphate(4-) ⇌ ADP + beta-D-fructofuranose 6-phosphate(2-)  (intracellular)
   Genes: ACICU_02839

24. D-glucose:ubiquinone oxidoreductase, EC 1.1.5.2
   D-glucono-1,5-lactone + Ubiquinol ⇌ D-glucopyranose + Ubiquinone  (intracellular)
   Genes: ACICU_02070 or ACICU_03096

25. D-glucose:acceptor 1-oxidoreductase, EC 1.1.99.10, 1.1.99.35
   AH2 + D-glucono-1,5-lactone ⇌ D-glucopyranose + an oxidized electron acceptor  (intracellular)
   Genes: ACICU_02070 or ACICU_03096 or MetaCyc_GI27_718_MONOMER or MetaCyc_GI27_1955_MONOMER or MetaCyc_GI27_2028_MONOMER or MetaCyc_GI27_2108_MONOMER or MetaCyc_GI27_2438_MONOMER or MetaCyc_GI27_3150_MONOMER or MetaCyc_GI27_3699_MONOMER

26. ATP:(R)-glycerate 2-phosphotransferase, EC 2.7.1.165, 2.7.1.31
   H(+) + 2-phospho-D-glycerate + ADP ⇌ D-glycerate + ATP  (intracellular)
   Genes: MetaCyc_GI27_2934_MONOMER

Genes: ACICU_01592, MetaCyc_GI27_1630_MONOMER, ACICU_02839, MetaCyc_GI27_2887_MONOMER, MetaCyc_GI27_3373_MONOMER, ACICU_00090, MetaCyc_GI27_95_MONOMER, ACICU_00495, MetaCyc_GI27_516_MONOMER, ACICU_00787, ACICU_01869, MetaCyc_GI27_817_MONOMER, MetaCyc_GI27_1907_MONOMER, ACICU_00931, ACICU_00932, ACICU_01566, MetaCyc_GI27_1604_MONOMER, ACICU_02026, MetaCyc_GI27_2064_MONOMER, ACICU_00649, MetaCyc_GI27_675_MONOMER, ACICU_00494, MetaCyc_GI27_515_MONOMER, ACICU_00497, MetaCyc_GI27_518_MONOMER, ACICU_02070, ACICU_03096, ACICU_02257, MetaCyc_GI27_2295_MONOMER, ACICU_00838, ACICU_02449, MetaCyc_GI27_718_MONOMER, MetaCyc_GI27_1955_MONOMER, MetaCyc_GI27_2028_MONOMER, MetaCyc_GI27_2108_MONOMER, MetaCyc_GI27_2438_MONOMER, MetaCyc_GI27_3150_MONOMER, MetaCyc_GI27_3699_MONOMER, MetaCyc_GI27_2491_MONOMER, MetaCyc_GI27_1940_MONOMER, MetaCyc_GI27_2934_MONOMER, MetaCyc_GI27_1190_MONOMER, MetaCyc_GI27_2826_MONOMER